A KEGG organism pathway
Organism: Listeria monocytogenes EGD-e (serotype 1/2a) (Prokaryotes > Bacteria > Bacilli > Listeria)
Projected from a reference pathway through KEGG orthologs, so not all of it need apply to this organism.

[Reaction sequence 1]
(1) beta-D-Glucose 6-phosphate <=> D-Glucono-1,5-lactone 6-phosphate. beta-D-Glucose 6-phosphate + NADP+ <=> D-Glucono-1,5-lactone 6-phosphate + NADPH + H+ (R02736, EC 1.1.1.363, 1.1.1.49). Catalysed by glucose-6-phosphate 1-dehydrogenase: lmo1978. Alternatively: beta-D-Glucose 6-phosphate + NAD+ <=> D-Glucono-1,5-lactone 6-phosphate + NADH + H+ (R10907, EC 1.1.1.363). Catalysed by glucose-6-phosphate 1-dehydrogenase: lmo1978.
(2) D-Glucono-1,5-lactone 6-phosphate <=> 6-Phospho-D-gluconate. D-Glucono-1,5-lactone 6-phosphate + H2O <=> 6-Phospho-D-gluconate (R02035, EC 3.1.1.31). Catalysed by 6-phosphogluconolactonase: lmo0558.
(3) 6-Phospho-D-gluconate <=> D-Ribulose 5-phosphate. 6-Phospho-D-gluconate + NADP+ <=> D-Ribulose 5-phosphate + CO2 + NADPH + H+ (R01528, EC 1.1.1.44). Catalysed by 6-phosphogluconate dehydrogenase: lmo1376. Alternatively: 6-Phospho-D-gluconate + NAD+ <=> D-Ribulose 5-phosphate + CO2 + NADH + H+ (R10221, EC 1.1.1.343). Catalysed by 6-phosphogluconate dehydrogenase: lmo1376.
(4) D-Ribulose 5-phosphate <=> D-Xylulose 5-phosphate (R01529, EC 5.1.3.1). Catalysed by ribulose-phosphate 3-epimerase: lmo0499, lmo0505, lmo0735, lmo1818, lmo2659, lmo2661.
(5) From the product of step 3: D-Ribulose 5-phosphate <=> D-Ribose 5-phosphate. D-Ribose 5-phosphate <=> D-Ribulose 5-phosphate (R01056, EC 5.3.1.6). Catalysed by ribose 5-phosphate isomerase A: lmo0975; ribose 5-phosphate isomerase B: lmo0345, lmo0498, lmo0736, lmo2662, lmo2674.
(6) D-Ribose 5-phosphate + D-Xylulose 5-phosphate <=> Sedoheptulose 7-phosphate + D-Glyceraldehyde 3-phosphate. Sedoheptulose 7-phosphate + D-Glyceraldehyde 3-phosphate <=> D-Ribose 5-phosphate + D-Xylulose 5-phosphate (R01641, EC 2.2.1.1). Catalysed by transketolase: lmo0342, lmo1032, lmo1033, tkt (lmo1305), lmo2660.
(7) Sedoheptulose 7-phosphate + D-Glyceraldehyde 3-phosphate <=> D-Erythrose 4-phosphate + D-Fructose 6-phosphate (R08575, EC 2.2.1.2). Catalysed by transaldolase: lmo0343, lmo2743.
(8) D-Erythrose 4-phosphate + D-Xylulose 5-phosphate <=> D-Fructose 6-phosphate + D-Glyceraldehyde 3-phosphate. D-Fructose 6-phosphate + D-Glyceraldehyde 3-phosphate <=> D-Erythrose 4-phosphate + D-Xylulose 5-phosphate (R01067, EC 2.2.1.1). Catalysed by transketolase: lmo0342, lmo1032, lmo1033, tkt, lmo2660.
(9) D-Fructose 6-phosphate <=> alpha-D-Glucose 6-phosphate. alpha-D-Glucose 6-phosphate <=> D-Fructose 6-phosphate (R13199, EC 5.3.1.9). Catalysed by glucose-6-phosphate isomerase: pgi (lmo2367).
(10) alpha-D-Glucose 6-phosphate <=> beta-D-Glucose 6-phosphate (R02739, EC 5.3.1.9). Catalysed by glucose-6-phosphate isomerase: pgi.

[Reaction sequence 2]
(1) Acetyl-CoA <=> Acetyl phosphate. Acetyl-CoA + Orthophosphate <=> CoA + Acetyl phosphate (R00230, EC 2.3.1.8). Catalysed by phosphate acetyltransferase: eutD (lmo2103).
(2) Acetyl phosphate <=> Acetate. ATP + Acetate <=> ADP + Acetyl phosphate (R00315, EC 2.7.2.1). Catalysed by acetate kinase: AckA2 (lmo1168), ackA (lmo1581).

[Reaction sequence 3 (genes listed for only part of it)]
(1) CO2 + D-Ribulose 1,5-bisphosphate <=> 3-Phospho-D-glycerate. Reaction R00024. No gene is listed for this step.
(2) 3-Phospho-D-glycerate <=> 3-Phospho-D-glyceroyl phosphate. ATP + 3-Phospho-D-glycerate <=> ADP + 3-Phospho-D-glyceroyl phosphate (R01512, EC 2.7.2.3). Catalysed by phosphoglycerate kinase: pgk (lmo2458).
(3) 3-Phospho-D-glyceroyl phosphate <=> D-Glyceraldehyde 3-phosphate. D-Glyceraldehyde 3-phosphate + Orthophosphate + NAD+ <=> 3-Phospho-D-glyceroyl phosphate + NADH + H+ (R01061, EC 1.2.1.12). Catalysed by glyceraldehyde 3-phosphate dehydrogenase (phosphorylating): gap (lmo2459).
(4) D-Glyceraldehyde 3-phosphate <=> Glycerone phosphate (R01015, EC 5.3.1.1). Catalysed by triosephosphate isomerase (TIM): lmo0346, tpiA (lmo2457).
(5) D-Glyceraldehyde 3-phosphate + Glycerone phosphate <=> D-Fructose 1,6-bisphosphate. D-Fructose 1,6-bisphosphate <=> Glycerone phosphate + D-Glyceraldehyde 3-phosphate (R01068, EC 4.1.2.13). Catalysed by fructose-bisphosphate aldolase, class II: lmo0359, lmo2133, lmo2134.
(6) D-Fructose 1,6-bisphosphate <=> D-Fructose 6-phosphate. D-Fructose 1,6-bisphosphate + H2O <=> D-Fructose 6-phosphate + Orthophosphate (R00762, EC 3.1.3.11). Catalysed by fructose-1,6-bisphosphatase III: fbp (lmo0830).
(7) D-Fructose 6-phosphate + D-Glyceraldehyde 3-phosphate <=> D-Erythrose 4-phosphate + D-Xylulose 5-phosphate. Reaction R01067 (lmo0342, lmo1032, lmo1033, tkt, lmo2660), as in step 8 of reaction sequence 1.
(8) D-Erythrose 4-phosphate + Glycerone phosphate <=> Sedoheptulose 1,7-bisphosphate. Sedoheptulose 1,7-bisphosphate <=> Glycerone phosphate + D-Erythrose 4-phosphate (R01829, EC 4.1.2.13). Catalysed by fructose-bisphosphate aldolase, class II: lmo0359, lmo2133, lmo2134.
(9) From the product of step 7: D-Erythrose 4-phosphate + D-Fructose 6-phosphate <=> Sedoheptulose 7-phosphate + D-Glyceraldehyde 3-phosphate. Reaction R08575 (lmo0343, lmo2743), as in step 7 of reaction sequence 1.
(10) From the product of step 8: Sedoheptulose 1,7-bisphosphate <=> Sedoheptulose 7-phosphate. Reaction R01845. No gene is listed for this step.
(11) Sedoheptulose 7-phosphate + D-Glyceraldehyde 3-phosphate <=> D-Ribose 5-phosphate + D-Xylulose 5-phosphate. Reaction R01641 (lmo0342, lmo1032, lmo1033, tkt, lmo2660), as in step 6 of reaction sequence 1.
(12) D-Ribose 5-phosphate <=> D-Ribulose 5-phosphate. Reaction R01056 (lmo0975, lmo0345, lmo0498, lmo0736, lmo2662, lmo2674), as in step 5 of reaction sequence 1.
(13) From the product of step 11: D-Xylulose 5-phosphate <=> D-Ribulose 5-phosphate. Reaction R01529 (lmo0499, lmo0505, lmo0735, lmo1818, lmo2659, lmo2661), as in step 4 of reaction sequence 1.
(14) D-Ribulose 5-phosphate <=> D-Ribulose 1,5-bisphosphate. Reaction R01523. No gene is listed for this step.

[Reaction sequence 4 (genes listed for only part of it)]
(1) Acetyl-CoA <=> Pyruvate. 2 Reduced ferredoxin + Acetyl-CoA + CO2 + 2 H+ <=> 2 Oxidized ferredoxin + Pyruvate + CoA (R01196, EC 1.2.7.1). Catalysed by pyruvate-ferredoxin/flavodoxin oxidoreductase: nifJ (lmo0829). Alternatively: Pyruvate + CoA + Oxidized flavodoxin <=> Acetyl-CoA + CO2 + Reduced flavodoxin (R10866, EC 1.2.8.1). Catalysed by pyruvate-ferredoxin/flavodoxin oxidoreductase: nifJ.
(2) Pyruvate <=> Phosphoenolpyruvate. ATP + Pyruvate + H2O <=> AMP + Phosphoenolpyruvate + Orthophosphate (R00199, EC 2.7.9.2). Catalysed by pyruvate, water dikinase: lmo0411. Alternatively: ATP + Pyruvate + Orthophosphate <=> AMP + Phosphoenolpyruvate + Diphosphate (R00206, EC 2.7.9.1). Catalysed by pyruvate, orthophosphate dikinase: lmo1867.
(3) Phosphoenolpyruvate <=> Oxaloacetate. Reaction R00345. No gene is listed for this step.
* Alternative to steps 2-3: Pyruvate <=> Oxaloacetate. ATP + Pyruvate + HCO3- <=> ADP + Orthophosphate + Oxaloacetate (R00344, EC 6.4.1.1). Catalysed by pyruvate carboxylase: pycA (lmo1072).
(4) Oxaloacetate <=> (S)-Malate. Reaction R00342. No gene is listed for this step.
(5) (S)-Malate <=> Fumarate. (S)-Malate <=> Fumarate + H2O (R01082, EC 4.2.1.2). Catalysed by fumarate hydratase, class II: fumC (lmo2225).
(6) Fumarate <=> Succinate. Reaction R02164 or R00402. No gene is listed for this step.
(7) Succinate <=> Succinyl-CoA. Reaction R00405. No gene is listed for this step.
(8) Succinyl-CoA <=> 2-Oxoglutarate. Reaction R01197. No gene is listed for this step.
(9) 2-Oxoglutarate <=> Isocitrate. Isocitrate + NADP+ <=> 2-Oxoglutarate + CO2 + NADPH + H+ (R00267, EC 1.1.1.42). Catalysed by isocitrate dehydrogenase: citC (lmo1566).
(10) Isocitrate <=> cis-Aconitate. Isocitrate <=> cis-Aconitate + H2O (R01900, EC 4.2.1.3). Catalysed by aconitate hydratase: citB (lmo1641).
(11) cis-Aconitate <=> Citrate. Citrate <=> cis-Aconitate + H2O (R01325, EC 4.2.1.3). Catalysed by aconitate hydratase: citB.
(12) Citrate <=> (3S)-Citryl-CoA. Reaction R01322. No gene is listed for this step.
(13) (3S)-Citryl-CoA <=> Oxaloacetate + Acetyl-CoA. Reaction R00354. No gene is listed for this step.

[Further reactions]
* Acetyl-CoA <=> Malonyl-CoA. ATP + Acetyl-CoA + HCO3- <=> ADP + Orthophosphate + Malonyl-CoA (R00742, EC 6.4.1.2). Catalysed by acetyl-CoA carboxylase, biotin carboxylase subunit: lmo1357; acetyl-CoA carboxylase carboxyl transferase subunit alpha: accA (lmo1572); acetyl-CoA carboxylase carboxyl transferase subunit beta: accD (lmo1573); acetyl-CoA carboxylase biotin carboxyl carrier protein: lmo1356.
* Propenoyl-CoA <=> Propanoyl-CoA. Propanoyl-CoA + NADP+ <=> Propenoyl-CoA + NADPH + H+ (R00919, EC 1.3.1.-). Catalysed by acrylyl-CoA reductase (NADPH): lmo0773.
* Acetoacetyl-CoA <=> Acetyl-CoA. 2 Acetyl-CoA <=> CoA + Acetoacetyl-CoA (R00238, EC 2.3.1.9). Catalysed by acetyl-CoA C-acetyltransferase: lmo1414.
* Catechol <=> 2-Hydroxymuconate semialdehyde. Catechol + Oxygen <=> 2-Hydroxymuconate semialdehyde (R00816, EC 1.13.11.2). Catalysed by catechol 2,3-dioxygenase: lmo0646.
* 2-Hydroxymuconate <=> gamma-Oxalocrotonate (R03966, EC 5.3.2.6). Catalysed by 4-oxalocrotonate tautomerase: lmo2564.
* Acetaldehyde <=> Acetyl-CoA. Acetaldehyde + CoA + NAD+ <=> Acetyl-CoA + NADH + H+ (R00228, EC 1.2.1.10). Catalysed by acetaldehyde dehydrogenase (acetylating): lmo1179; acetaldehyde dehydrogenase / alcohol dehydrogenase: lmo1634.
* 4-Methylcatechol <=> 2-Hydroxy-5-methyl-cis,cis-muconic semialdehyde. 4-Methylcatechol + Oxygen <=> 2-Hydroxy-5-methyl-cis,cis-muconic semialdehyde (R05295, EC 1.13.11.2). Catalysed by catechol 2,3-dioxygenase: lmo0646.
* 2-Hydroxy-5-methyl-cis,cis-muconate <=> 2-Oxo-5-methyl-cis-muconate (R05389, EC 5.3.2.6). Catalysed by 4-oxalocrotonate tautomerase: lmo2564.
* Oxaloacetate + Acetyl-CoA <=> Citrate. Citrate + CoA <=> Acetyl-CoA + H2O + Oxaloacetate (R00351, EC 2.3.3.1, 2.3.3.5). Catalysed by citrate synthase: citZ (lmo1567).
* Isocitrate <=> Oxalosuccinate. Isocitrate + NADP+ <=> Oxalosuccinate + NADPH + H+ (R01899, EC 1.1.1.42). Catalysed by isocitrate dehydrogenase: citC.
* Oxalosuccinate <=> 2-Oxoglutarate. Oxalosuccinate <=> 2-Oxoglutarate + CO2 (R00268, EC 1.1.1.42). Catalysed by isocitrate dehydrogenase: citC.
* 2-Oxoglutarate <=> L-Glutamate. L-Glutamate + NADP+ + H2O <=> 2-Oxoglutarate + Ammonia + NADPH + H+ (R00248, EC 1.4.1.13, 1.4.1.4). Catalysed by glutamate dehydrogenase (NADP+): lmo0560; glutamate synthase (NADPH) large chain: lmo1734; glutamate synthase (NADPH) small chain: gltD (lmo1733).
* 5-Oxopentanoate <=> Glutarate. 5-Oxopentanoate + NAD+ + H2O <=> Glutarate + NADH + H+ (R02401, EC 1.2.1.20). Catalysed by succinate-semialdehyde dehydrogenase / glutarate-semialdehyde dehydrogenase: lmo0913.
* Glycine <=> L-Serine. 5,10-Methylenetetrahydrofolate + Glycine + H2O <=> Tetrahydrofolate + L-Serine (R00945, EC 2.1.2.1). Catalysed by glycine hydroxymethyltransferase: glyA (lmo2539).
* D-Glycerate <=> 2-Phospho-D-glycerate. D-Glycerate + ATP <=> 2-Phospho-D-glycerate + ADP (R08572, EC 2.7.1.165). Catalysed by glycerate 2-kinase: lmo2736, lmo2832.
* 2-Phospho-D-glycerate <=> Phosphoenolpyruvate. 2-Phospho-D-glycerate <=> Phosphoenolpyruvate + H2O (R00658, EC 4.2.1.11). Catalysed by enolase 1/2/3: eno (lmo2455).
* Acetate <=> Acetyl-CoA. ATP + Acetate + CoA <=> AMP + Diphosphate + Acetyl-CoA (R00235, EC 6.2.1.1). Catalysed by acetyl-CoA synthetase: lmo2720.
* Formate + Tetrahydrofolate <=> 10-Formyltetrahydrofolate. Tetrahydrofolate + Formate + ATP <=> ADP + Orthophosphate + 10-Formyltetrahydrofolate (R00943, EC 6.3.4.3). Catalysed by formate--tetrahydrofolate ligase: lmo1877.
* 10-Formyltetrahydrofolate <=> 5,10-Methenyltetrahydrofolate. 5,10-Methenyltetrahydrofolate + H2O <=> 10-Formyltetrahydrofolate + H+ (R01655, EC 3.5.4.9). Catalysed by methylenetetrahydrofolate dehydrogenase (NADP+) / methenyltetrahydrofolate cyclohydrolase: folD (lmo1360).
* 5,10-Methenyltetrahydrofolate <=> 5,10-Methylenetetrahydrofolate. 5,10-Methylenetetrahydrofolate + NADP+ <=> 5,10-Methenyltetrahydrofolate + NADPH (R01220, EC 1.5.1.5). Catalysed by methylenetetrahydrofolate dehydrogenase (NADP+) / methenyltetrahydrofolate cyclohydrolase: folD.
* 5,10-Methylenetetrahydrofolate <=> 5-Methyltetrahydrofolate. 5-Methyltetrahydrofolate + NAD+ <=> 5,10-Methylenetetrahydrofolate + NADH + H+ (R07168, EC 1.5.1.54). Catalysed by methionine synthase / methylenetetrahydrofolate reductase (NADH): lmo1678.
* L-Aspartate <=> 4-Phospho-L-aspartate. ATP + L-Aspartate <=> ADP + 4-Phospho-L-aspartate (R00480, EC 2.7.2.4). Catalysed by aspartate kinase: lmo1235, lmo1436, lmo2374.
* 4-Phospho-L-aspartate <=> L-Aspartate 4-semialdehyde. L-Aspartate 4-semialdehyde + Orthophosphate + NADP+ <=> 4-Phospho-L-aspartate + NADPH + H+ (R02291, EC 1.2.1.11). Catalysed by aspartate-semialdehyde dehydrogenase: lmo1437.
* Ascorbate <=> L-Ascorbate 6-phosphate. Protein N(pi)-phospho-L-histidine + Ascorbate <=> Protein histidine + L-Ascorbate 6-phosphate (R07671, EC 2.7.1.194). Catalysed by ascorbate PTS system EIIA or EIIAB component: lmo1973, lmo2651; ascorbate PTS system EIIB component: lmo1972, lmo2650; ascorbate PTS system EIIC component: ulaA (lmo1971), ulaA (lmo2649).
* 2-Dehydro-3-deoxy-6-phospho-D-gluconate <=> Pyruvate + D-Glyceraldehyde 3-phosphate. 2-Dehydro-3-deoxy-6-phospho-D-gluconate <=> D-Glyceraldehyde 3-phosphate + Pyruvate (R05605, EC 4.1.2.14). Catalysed by 2-dehydro-3-deoxyphosphogluconate aldolase / (4S)-4-hydroxy-2-oxoglutarate aldolase: lmo1969.
* 3-Oxopropanoate <=> Acetyl-CoA. 3-Oxopropanoate + CoA + NAD+ <=> Acetyl-CoA + CO2 + NADH + H+ (R00705, EC 1.2.1.18, 1.2.1.27). Catalysed by malonate-semialdehyde dehydrogenase (acetylating) / methylmalonate-semialdehyde dehydrogenase: lmo0383.
* 3-Oxopropanoate <=> Acetyl-CoA. 3-Oxopropanoate + CoA + NADP+ <=> Acetyl-CoA + CO2 + NADPH + H+ (R00706, EC 1.2.1.18). Catalysed by malonate-semialdehyde dehydrogenase (acetylating) / methylmalonate-semialdehyde dehydrogenase: lmo0383.
* D-Fructose 6-phosphate <=> D-Fructose 1,6-bisphosphate. ATP + D-Fructose 6-phosphate <=> ADP + D-Fructose 1,6-bisphosphate (R00756, EC 2.7.1.11). Catalysed by 6-phosphofructokinase 1: pfkA (lmo1571).
* (Z)-But-2-ene-1,2,3-tricarboxylate <=> (2S,3R)-3-Hydroxybutane-1,2,3-tricarboxylate. (2S,3R)-3-Hydroxybutane-1,2,3-tricarboxylate <=> (Z)-But-2-ene-1,2,3-tricarboxylate + H2O (R04425, EC 4.2.1.99). Catalysed by aconitate hydratase A / 2-methylisocitrate dehydratase: citB.
* Pyruvate <=> Phosphoenolpyruvate. ATP + Pyruvate <=> ADP + Phosphoenolpyruvate (R00200, EC 2.7.1.40). Catalysed by pyruvate kinase: pykA (lmo1570).
* Pyruvate <=> Acetyl-CoA. Pyruvate + CoA + NAD+ <=> Acetyl-CoA + CO2 + NADH + H+ (R00209, EC 1.2.1.104). Catalysed by pyruvate dehydrogenase E1 component subunit alpha: pdhA (lmo1052); pyruvate dehydrogenase E1 component subunit beta: PdhB (lmo1053); dihydrolipoyl dehydrogenase: PdhD (lmo1055), lmo1371; pyruvate dehydrogenase E2 component (dihydrolipoyllysine-residue acetyltransferase): pdhC (lmo1054).
* Pyruvate <=> Acetyl-CoA. Acetyl-CoA + Formate <=> CoA + Pyruvate (R00212, EC 2.3.1.54). Catalysed by formate C-acetyltransferase: pflB (lmo1406), pflA (lmo1917).
* Succinate semialdehyde <=> Succinate. Succinate semialdehyde + NAD+ + H2O <=> Succinate + NADH + H+ (R00713, EC 1.2.1.16). Catalysed by succinate-semialdehyde dehydrogenase / glutarate-semialdehyde dehydrogenase: lmo0913.
* Succinate semialdehyde <=> Succinate. Succinate semialdehyde + NADP+ + H2O <=> Succinate + NADPH + H+ (R00714, EC 1.2.1.16, 1.2.1.79). Catalysed by succinate-semialdehyde dehydrogenase / glutarate-semialdehyde dehydrogenase: lmo0913.
* L-Glutamate <=> L-Glutamine. 2 L-Glutamate + NADP+ <=> L-Glutamine + 2-Oxoglutarate + NADPH + H+ (R00114, EC 1.4.1.13). Catalysed by glutamate synthase (NADPH) large chain: lmo1734; glutamate synthase (NADPH) small chain: gltD.
* 2-Oxoglutarate <=> Succinyl-CoA. 2-Oxoglutarate + CoA + NAD+ <=> Succinyl-CoA + CO2 + NADH + H+ (R08549, EC 1.2.1.105). Catalysed by dihydrolipoyl dehydrogenase: PdhD, lmo1371.
* L-Glutamate <=> 4-Aminobutanoate. L-Glutamate <=> 4-Aminobutanoate + CO2 (R00261, EC 4.1.1.15). Catalysed by glutamate decarboxylase: lmo0447, lmo2363, lmo2434.
* L-Glutamyl-tRNA(Glu) <=> (S)-4-Amino-5-oxopentanoate. L-Glutamyl-tRNA(Glu) + NADPH + H+ <=> (S)-4-Amino-5-oxopentanoate + tRNA(Glu) + NADP+ (R04109, EC 1.2.1.70). Catalysed by glutamyl-tRNA reductase: hemA (lmo1557).
* (S)-4-Amino-5-oxopentanoate <=> 5-Aminolevulinate. 5-Aminolevulinate <=> (S)-4-Amino-5-oxopentanoate (R02272, EC 5.4.3.8). Catalysed by glutamate-1-semialdehyde 2,1-aminomutase: hemL (lmo1553), gsaB (lmo1685).
* 5-Aminolevulinate <=> Porphobilinogen. 2 5-Aminolevulinate <=> Porphobilinogen + 2 H2O (R00036, EC 4.2.1.24). Catalysed by porphobilinogen synthase: hemB (lmo1554).
* Porphobilinogen <=> Hydroxymethylbilane. 4 Porphobilinogen + H2O <=> Hydroxymethylbilane + 4 Ammonia (R00084, EC 2.5.1.61). Catalysed by hydroxymethylbilane synthase: hemC (lmo1556).
* Hydroxymethylbilane <=> Uroporphyrinogen III. Hydroxymethylbilane <=> Uroporphyrinogen III + H2O (R03165, EC 4.2.1.75). Catalysed by uroporphyrinogen-III synthase: hemD (lmo1555); uroporphyrinogen III methyltransferase / synthase: lmo1201.
* Uroporphyrinogen III <=> Precorrin 2. 2 S-Adenosyl-L-methionine + Uroporphyrinogen III <=> 2 S-Adenosyl-L-homocysteine + Precorrin 2 (R03194, EC 2.1.1.107). Catalysed by uroporphyrinogen III methyltransferase / synthase: lmo1201.
* 3-Phospho-D-glycerate <=> 3-Phosphonooxypyruvate. 3-Phospho-D-glycerate + NAD+ <=> 3-Phosphonooxypyruvate + NADH + H+ (R01513, EC 1.1.1.95). Catalysed by D-3-phosphoglycerate dehydrogenase / 2-oxoglutarate reductase: lmo2824.
* Glycerone phosphate <=> Methylglyoxal. Glycerone phosphate <=> Methylglyoxal + Orthophosphate (R01016, EC 4.2.3.3). Catalysed by methylglyoxal synthase: mgsA (lmo1906).
* D-Ribose 5-phosphate <=> 5-Phospho-alpha-D-ribose 1-diphosphate. ATP + D-Ribose 5-phosphate <=> AMP + 5-Phospho-alpha-D-ribose 1-diphosphate (R01049, EC 2.7.6.1). Catalysed by ribose-phosphate pyrophosphokinase: prs (lmo0199), prs (lmo0509).
* D-Lysine <=> 6-Amino-2-oxohexanoate. D-Lysine + 2-Oxo acid <=> 6-Amino-2-oxohexanoate + D-Amino acid (R02851, EC 2.6.1.21). Catalysed by D-alanine transaminase: daaA (lmo1619).
* L-Serine <=> O-Acetyl-L-serine. L-Serine + Acetyl-CoA <=> O-Acetyl-L-serine + CoA (R00586, EC 2.3.1.30). Catalysed by serine O-acetyltransferase: cysE (lmo0238).
* Hydrogen sulfide + O-Acetyl-L-serine <=> Acetate + L-Cysteine. O-Acetyl-L-serine + Hydrogen sulfide <=> L-Cysteine + Acetate (R00897, EC 2.5.1.47). Catalysed by cysteine synthase: cysK (lmo0223).
* L-Serine <=> 5,10-Methylenetetrahydromethanopterin. L-Serine + 5,6,7,8-Tetrahydromethanopterin <=> 5,10-Methylenetetrahydromethanopterin + Glycine + H2O (R09099, EC 2.1.2.1). Catalysed by glycine hydroxymethyltransferase: glyA.
* 2-Phospho-D-glycerate <=> 3-Phospho-D-glycerate (R01518, EC 5.4.2.11, 5.4.2.12). Catalysed by 2,3-bisphosphoglycerate-dependent phosphoglycerate mutase: lmo2205; 2,3-bisphosphoglycerate-independent phosphoglycerate mutase: pgm (lmo2456).
* alpha-D-Glucose 6-phosphate <=> beta-D-Fructose 6-phosphate (R02740, EC 5.3.1.9). Catalysed by glucose-6-phosphate isomerase: pgi.
* Formate <=> CO2. Formate + NAD+ <=> H+ + CO2 + NADH (R00519, EC 1.17.1.9). Catalysed by formate dehydrogenase major subunit: lmo2586.
* 2,3-Dihydroxytoluene <=> 2-Hydroxy-6-keto-2,4-heptadienoate. 2,3-Dihydroxytoluene + Oxygen <=> 2-Hydroxy-6-keto-2,4-heptadienoate (R04089, EC 1.13.11.2). Catalysed by catechol 2,3-dioxygenase: lmo0646.
* D-Gluconic acid <=> 6-Phospho-D-gluconate. ATP + D-Gluconic acid <=> ADP + 6-Phospho-D-gluconate (R01737, EC 2.7.1.12). Catalysed by gluconokinase: lmo2712.
* L-Aspartate 4-semialdehyde <=> (2S,4S)-4-Hydroxy-2,3,4,5-tetrahydrodipicolinate. L-Aspartate 4-semialdehyde + Pyruvate <=> (2S,4S)-4-Hydroxy-2,3,4,5-tetrahydrodipicolinate + H2O (R10147, EC 4.3.3.7). Catalysed by 4-hydroxy-tetrahydrodipicolinate synthase: dapA (lmo1435).
* Ammonia <=> L-Glutamine. ATP + L-Glutamate + Ammonia <=> ADP + Orthophosphate + L-Glutamine (R00253, EC 6.3.1.2). Catalysed by glutamine synthetase: glnA (lmo1299).
* Allantoate <=> (S)-Ureidoglycine. Allantoate + H2O <=> (S)-Ureidoglycine + Ammonia + CO2 (R02423, EC 3.5.3.9). Catalysed by allantoate deiminase: lmo0537.
* Acrylic acid <=> Acrylamide. Acrylic acid + Ammonia <=> Acrylamide + H2O (R05551, EC 3.5.1.4). Catalysed by amidase: lmo0849.
* 3'-Phosphoadenylyl sulfate <=> Adenylyl sulfate. 3'-Phosphoadenylyl sulfate + H2O <=> Adenylyl sulfate + Orthophosphate (R00508, EC 3.1.3.7). Catalysed by bifunctional oligoribonuclease and PAP phosphatase NrnA: lmo1575.
* O-Succinyl-L-homoserine + Hydrogen sulfide <=> L-Homocysteine + Succinate (R01288, EC 2.5.1.48). Catalysed by cystathionine gamma-synthase: lmo1680.
* Carbamoyl phosphate <=> Ammonia + CO2. ATP + Ammonia + HCO3- <=> ADP + Carbamoyl phosphate + H2O (R00150, EC 2.7.2.2). Catalysed by carbamate kinase: lmo0039.
* D-Glucose 1-phosphate <=> UDP-glucose. UTP + D-Glucose 1-phosphate <=> Diphosphate + UDP-glucose (R00289, EC 2.7.7.9). Catalysed by UTP--glucose-1-phosphate uridylyltransferase: lmo1078.
* Ethanol <=> Acetaldehyde. Ethanol + NAD+ <=> Acetaldehyde + NADH + H+ (R00754, EC 1.1.1.1). Catalysed by acetaldehyde dehydrogenase / alcohol dehydrogenase: lmo1634.
* D-Fructose 1-phosphate <=> Glycerone phosphate. D-Fructose 1-phosphate <=> Glycerone phosphate + D-Glyceraldehyde (R02568, EC 4.1.2.13). Catalysed by fructose-bisphosphate aldolase, class II: lmo0359, lmo2133, lmo2134.
* alpha-D-Glucose <=> beta-D-Glucose (R01602, EC 5.1.3.3). Catalysed by aldose 1-epimerase: lmo2476.
* beta-D-Glucose <=> beta-D-Glucose 6-phosphate. ATP + beta-D-Glucose <=> ADP + beta-D-Glucose 6-phosphate (R01600, EC 2.7.1.2). Catalysed by glucokinase: lmo1339.
* alpha-D-Glucose <=> alpha-D-Glucose 6-phosphate. ATP + alpha-D-Glucose <=> ADP + alpha-D-Glucose 6-phosphate (R01786, EC 2.7.1.2). Catalysed by glucokinase: lmo1339.
* D-Glucose 1-phosphate <=> alpha-D-Glucose 6-phosphate (R00959, EC 5.4.2.2). Catalysed by phosphoglucomutase: lmo2475.
* Butanal <=> Butanoyl-CoA. Butanal + CoA + NAD+ <=> Butanoyl-CoA + NADH + H+ (R01172, EC 1.2.1.10). Catalysed by acetaldehyde dehydrogenase (acetylating): lmo1179; acetaldehyde dehydrogenase / alcohol dehydrogenase: lmo1634.
* 3D-3,5/4-Trihydroxycyclohexane-1,2-dione <=> 5-Deoxy-D-glucuronate. 3D-3,5/4-Trihydroxycyclohexane-1,2-dione + H2O <=> 5-Deoxy-D-glucuronate (R08603, EC 3.7.1.22). Catalysed by 3D-(3,5/4)-trihydroxycyclohexane-1,2-dione acylhydrolase (decyclizing): lmo0386.
* 5-Deoxy-D-glucuronate <=> 2-Deoxy-5-keto-D-gluconic acid (R08503, EC 5.3.1.30). Catalysed by 5-deoxy-glucuronate isomerase: lmo0384.
* 2-Deoxy-5-keto-D-gluconic acid <=> 2-Deoxy-5-keto-D-gluconic acid 6-phosphate. 2-Deoxy-5-keto-D-gluconic acid + ATP <=> 2-Deoxy-5-keto-D-gluconic acid 6-phosphate + ADP (R05661, EC 2.7.1.92). Catalysed by 5-dehydro-2-deoxygluconokinase: lmo0385.
* 2-Deoxy-5-keto-D-gluconic acid 6-phosphate <=> Glycerone phosphate. 2-Deoxy-5-keto-D-gluconic acid 6-phosphate <=> 3-Oxopropanoate + Glycerone phosphate (R05378, EC 4.1.2.29). Catalysed by 6-phospho-5-dehydro-2-deoxy-D-gluconate aldolase: fbaA (lmo2556).
* Benzoyl phosphate <=> Benzoate. Benzoyl phosphate + H2O <=> Benzoate + Orthophosphate (R01421, EC 3.6.1.7). Catalysed by acylphosphatase: lmo1381.
* L-Homoserine <=> O-Phospho-L-homoserine. ATP + L-Homoserine <=> ADP + O-Phospho-L-homoserine (R01771, EC 2.7.1.39). Catalysed by homoserine kinase: thrB (lmo2545).
* O-Phospho-L-homoserine <=> L-Threonine. O-Phospho-L-homoserine + H2O <=> L-Threonine + Orthophosphate (R01466, EC 4.2.3.1). Catalysed by threonine synthase: thrC (lmo2546).
* L-Homoserine <=> L-Aspartate 4-semialdehyde. L-Homoserine + NAD+ <=> L-Aspartate 4-semialdehyde + NADH + H+ (R01773, EC 1.1.1.3). Catalysed by homoserine dehydrogenase: hom (lmo2547).
* L-Homoserine <=> L-Aspartate 4-semialdehyde. L-Homoserine + NADP+ <=> L-Aspartate 4-semialdehyde + NADPH + H+ (R01775, EC 1.1.1.3). Catalysed by homoserine dehydrogenase: hom.
* L-Homoserine <=> O-Succinyl-L-homoserine. Succinyl-CoA + L-Homoserine <=> CoA + O-Succinyl-L-homoserine (R01777, EC 2.3.1.46). Catalysed by homoserine O-acetyltransferase/O-succinyltransferase: metX (lmo0594).
* L-Rhamnose <=> L-Rhamnulose (R02437, EC 5.3.1.14). Catalysed by L-rhamnose isomerase: lmo2848.
* L-Rhamnulose <=> L-Rhamnulose 1-phosphate. ATP + L-Rhamnulose <=> ADP + L-Rhamnulose 1-phosphate (R03014, EC 2.7.1.5). Catalysed by rhamnulokinase: lmo2849.
* L-Rhamnulose 1-phosphate <=> (S)-Lactaldehyde + Glycerone phosphate. L-Rhamnulose 1-phosphate <=> Glycerone phosphate + (S)-Lactaldehyde (R02263, EC 4.1.2.19). Catalysed by rhamnulose-1-phosphate aldolase: lmo2847.
* (S)-Lactate <=> Pyruvate. (S)-Lactate + NAD+ <=> Pyruvate + NADH + H+ (R00703, EC 1.1.1.27). Catalysed by L-lactate dehydrogenase: ldh (lmo0210), lmo1534, lmo1667.
* N-Succinyl-LL-2,6-diaminoheptanedioate <=> LL-2,6-Diaminoheptanedioate. N-Succinyl-LL-2,6-diaminoheptanedioate + H2O <=> Succinate + LL-2,6-Diaminoheptanedioate (R02734, EC 3.5.1.18). Catalysed by succinyl-diaminopimelate desuccinylase: lmo0265, lmo1620.
* LL-2,6-Diaminoheptanedioate <=> meso-2,6-Diaminoheptanedioate (R02735, EC 5.1.1.7). Catalysed by diaminopimelate epimerase: dapF (lmo2018).
* meso-2,6-Diaminoheptanedioate <=> L-Lysine. meso-2,6-Diaminoheptanedioate <=> L-Lysine + CO2 (R00451, EC 4.1.1.20). Catalysed by diaminopimelate decarboxylase: lysA (lmo1952).
* L-Fuculose 1-phosphate <=> (S)-Lactaldehyde + Glycerone phosphate. L-Fuculose 1-phosphate <=> Glycerone phosphate + (S)-Lactaldehyde (R02262, EC 4.1.2.17). Catalysed by L-fuculose-phosphate aldolase: lmo2094.
* D-Fructose <=> D-Fructose 1-phosphate. Protein N(pi)-phospho-L-histidine + D-Fructose <=> Protein histidine + D-Fructose 1-phosphate (R03232, EC 2.7.1.202). Catalysed by fructose PTS system EIIA component: lmo0357, lmo0398, lmo0426, lmo0631, lmo2137; fructose PTS system EIIB component: lmo0399, lmo0427, lmo2136; fructose PTS system EIIBC or EIIC component: lmo0358, lmo0400, lmo0428, lmo2135, fruA (lmo2335), lmo2733.
* D-Allose 6-phosphate <=> D-Allulose 6-phosphate (R09030, EC 5.3.1.6). Catalysed by ribose 5-phosphate isomerase B: lmo0345, lmo0498, lmo0736, lmo2662, lmo2674.
* O-Phospho-L-serine <=> 3-Phosphonooxypyruvate. O-Phospho-L-serine + 2-Oxoglutarate <=> 3-Phosphonooxypyruvate + L-Glutamate (R04173, EC 2.6.1.52). Catalysed by phosphoserine aminotransferase: serC (lmo2825).
* 2,3,4,5-Tetrahydrodipicolinate <=> (2S,4S)-4-Hydroxy-2,3,4,5-tetrahydrodipicolinate. 2,3,4,5-Tetrahydrodipicolinate + NAD+ + H2O <=> (2S,4S)-4-Hydroxy-2,3,4,5-tetrahydrodipicolinate + NADH + H+ (R04198, EC 1.17.1.8). Catalysed by 4-hydroxy-tetrahydrodipicolinate reductase: dapB (lmo1907).
* 2,3,4,5-Tetrahydrodipicolinate <=> (2S,4S)-4-Hydroxy-2,3,4,5-tetrahydrodipicolinate. 2,3,4,5-Tetrahydrodipicolinate + NADP+ + H2O <=> (2S,4S)-4-Hydroxy-2,3,4,5-tetrahydrodipicolinate + NADPH + H+ (R04199, EC 1.17.1.8). Catalysed by 4-hydroxy-tetrahydrodipicolinate reductase: dapB.
* N-Succinyl-LL-2,6-diaminoheptanedioate <=> N-Succinyl-2-L-amino-6-oxoheptanedioate. N-Succinyl-LL-2,6-diaminoheptanedioate + 2-Oxoglutarate <=> N-Succinyl-2-L-amino-6-oxoheptanedioate + L-Glutamate (R04475, EC 2.6.1.17). Catalysed by acetylornithine/N-succinyldiaminopimelate aminotransferase: argD (lmo1588).
* 3-Sulfocatechol <=> 2-Hydroxymuconate. 3-Sulfocatechol + Oxygen + H2O <=> 2-Hydroxymuconate + Sulfite (R07795, EC 1.13.11.2). Catalysed by catechol 2,3-dioxygenase: lmo0646.
* trans-3-Chloro-2-propene-1-ol <=> trans-3-Chloroallyl aldehyde. trans-3-Chloro-2-propene-1-ol + NAD+ <=> trans-3-Chloroallyl aldehyde + NADH + H+ (R05233, EC 1.1.1.1). Catalysed by acetaldehyde dehydrogenase / alcohol dehydrogenase: lmo1634.
* cis-3-Chloro-2-propene-1-ol <=> cis-3-Chloroallyl aldehyde. cis-3-Chloro-2-propene-1-ol + NAD+ <=> cis-3-Chloroallyl aldehyde + NADH + H+ (R05234, EC 1.1.1.1). Catalysed by acetaldehyde dehydrogenase / alcohol dehydrogenase: lmo1634.
* 3-Vinylcatechol <=> 2-Hydroxy-6-oxoocta-2,4,7-trienoate. 3-Vinylcatechol + Oxygen <=> 2-Hydroxy-6-oxoocta-2,4,7-trienoate (R05404, EC 1.13.11.2). Catalysed by catechol 2,3-dioxygenase: lmo0646.
* 4-Chlorocatechol <=> 5-Chloro-2-hydroxymuconic semialdehyde. 4-Chlorocatechol + Oxygen <=> 5-Chloro-2-hydroxymuconic semialdehyde (R05406, EC 1.13.11.2). Catalysed by catechol 2,3-dioxygenase: lmo0646.
* Lactoyl-CoA <=> (S)-Lactate. Lactoyl-CoA + Acetate <=> (S)-Lactate + Acetyl-CoA (R05508, EC 2.8.3.1). Catalysed by propionate CoA-transferase: lmo2172.
* 1-Hydroxymethylnaphthalene <=> 1-Naphthaldehyde. 1-Hydroxymethylnaphthalene + NAD+ <=> 1-Naphthaldehyde + NADH + H+ (R06917, EC 1.1.1.1). Catalysed by acetaldehyde dehydrogenase / alcohol dehydrogenase: lmo1634.
* (2-Naphthyl)methanol <=> 2-Naphthaldehyde. (2-Naphthyl)methanol + NAD+ <=> 2-Naphthaldehyde + NADH + H+ (R06927, EC 1.1.1.1). Catalysed by acetaldehyde dehydrogenase / alcohol dehydrogenase: lmo1634.
* 2-Phenylacetamide <=> Phenylacetic acid. 2-Phenylacetamide + H2O <=> Phenylacetic acid + Ammonia (R02540, EC 3.5.1.4). Catalysed by amidase: lmo0849.
* Benzamide <=> Benzoate. Benzamide + H2O <=> Benzoate + Ammonia (R05590, EC 3.5.1.4). Catalysed by amidase: lmo0849.
* Methanesulfonic acid <=> Sulfite. Methanesulfonic acid + Reduced FMN + Oxygen <=> FMN + Sulfite + H2O + Formaldehyde (R10206, EC 1.14.14.34, 1.14.14.5). Catalysed by FMN reductase: lmo2351.

Name of this pathway: Microbial metabolism in diverse environments - Listeria monocytogenes EGD-e (serotype 1/2a)
KEGG pathway lmo01120
Class: Pathway map

[Modules complete in this genome]
* Pentose phosphate pathway (Pentose phosphate cycle) (M00004)
* Pentose phosphate pathway, oxidative phase, glucose-6P => ribulose-5P (M00006)
* Pentose phosphate pathway, non-oxidative phase, fructose-6P => ribose-5P (M00007)
* Phosphate acetyltransferase-acetate kinase pathway, acetyl-CoA => acetate (M00579)
